Bisphenol degradation - Novosphingobium sp. ES2-1
KEGG pathway novo00363
Organism: Novosphingobium sp. ES2-1 (Prokaryotes > Bacteria > Alphaproteobacteria > Novosphingobium)
Projected from a reference pathway through KEGG orthologs, so not all of it need apply to this organism.
Only part of this genome's gene assignments is listed here.
Class: Metabolism > Xenobiotics biodegradation and metabolism

Reactions
  4-Hydroxyphenacyl alcohol => 4-Hydroxybenzoate. 4-Hydroxyphenacyl alcohol + Oxygen <=> 4-Hydroxybenzoate + Formate (R01305, EC 1.13.11.41). Catalysed by 2,4'-dihydroxyacetophenone dioxygenase: IM701_08385, IM701_08390, IM701_08395.
